Glycerophospholipid metabolism in an organism or community that the file does not name
Subsystem of 1496.2545.PATRIC.KEGGprot.bhi (csbl/cdifficile_diet_interactions), a genome-scale metabolic model of an organism or community that the file does not name. It holds 14 reactions and 20 genes.
The model file names no subsystems; reactions are grouped by the subsystem or pathway that their identifiers have in BiGG, VMH, KEGG or MetaCyc, so a group may be only a fragment of its pathway.
Gene identifiers with a prefix, such as cdc:CD196_1271, appear to be sequence matches in KEGG and can belong to other species.

reaction | equation | compartment | EC | gene rule | PMID
rxn29959_c: Glycerophosphodiester phosphodiesterase (Glycerophosphoethanolamine) | Glycerophosphoethanolamine + H2O → Aminoethanol + H+ + Glycerol-3-phosphate | cytosol | 3.1.4.2, 3.1.4.46 | cdc:CD196_1271 or cdc:CD196_1588 or mana:MAMMFC1_04217 or bcf:bcf_13095 | -
rxn37873_c: 1.1.1.8-RXN | NAD + Glycerol-3-phosphate ⇌ NADH + H+ + Glycerone-phosphate | cytosol | 1.1.1.8, 1.1.1.94 | cdc:CD196_2471 | -
rxn31786_c: Glycerol-3-Phosphate Dehydrogenase (Nad(P)+)-(Nadp) | NADP + Glycerol-3-phosphate ⇌ NADPH + H+ + Glycerone-phosphate | cytosol | 1.1.1.94 | cdc:CD196_2471 | -
rxn06045_c: CDPdiacylglycerol:sn-glycerol-3-phosphate 3-phosphatidyltransferase | Glycerol-3-phosphate + CDP-diacylglycerol ⇌ CMP + H+ + Phosphatidylglycerophosphate | cytosol | 2.7.8.5 | cdf:CD630_13270 | -
rxn06080_c: Phosphatidylglycerophosphate phosphohydrolase | Phosphatidylglycerophosphate + H2O ⇌ Phosphatidylglycerol + Phosphate | cytosol | 3.1.3.27 | pib:BBD41_25135 | -
rxn07267_c: cardiolipin synthase | 2 Phosphatidylglycerol ⇌ Cardiolipin + Glycerol | cytosol | 2.7.8.- | anr:Ana3638_18280 or xph:XppCFBP6546_13635 or cdf:CD630_34040 or caba:SBC2_45820 or cdc:CD196_0205 | -
rxn06081_c: Cdp-Diacylglycerol:Phosphatidylglycerol 3-Phosphatidyltransferase | CDP-diacylglycerol + Phosphatidylglycerol ⇌ Cardiolipin + CMP + H+ | cytosol | 2.7.8.- | cdc:CD196_0441 | -
rxn00621_c: CTP:sn-glycerol-3-phosphate cytidylyltransferase | CTP + Glycerol-3-phosphate ⇌ PPi + CDPglycerol | cytosol | 2.7.7.39 | - | -
rxn00539_c: Ethanolamine Ammonia-Lyase (Acetaldehyde-Forming) | Aminoethanol → NH3 + Acetaldehyde | cytosol | 4.3.1.7 | cdc:CD196_1789 or cdc:CD196_1788 or cdc:CD196_1787 | -
rxn06086_c: Phosphatidylethanolamine phosphatidohydrolase | H2O + Phosphatidylethanolamine ⇌ H+ + Aminoethanol + 1,2-diacyl-sn-glycerol 3-phosphate | cytosol | 3.1.4.4 | dex:HWD60_04795 | -
rxn06043_c: CTP:phosphatidate cytidyltransferase | 1,2-diacyl-sn-glycerol 3-phosphate + CTP ⇌ CDP-diacylglycerol + PPi | cytosol | 2.7.7.41 | cdf:CD630_21350 | -
rxn05963_c: Phosphatidylcholine phosphatidohydrolase | Lecithin + H2O ⇌ H+ + Choline + 1,2-diacyl-sn-glycerol 3-phosphate | cytosol | 3.1.4.4 | dex:HWD60_04795 | -
rxn33398_c: Sn-Glycero-3-Phosphocholine Glycerophosphohydrolase | Glycerophosphocholine + H2O → Choline + H+ + Glycerol-3-phosphate | cytosol | 3.1.4.2, 3.1.4.46 | cdc:CD196_1271 or cdc:CD196_1588 or mana:MAMMFC1_04217 or bcf:bcf_13095 | -
rxn06090_c: Phsophatidyl-L-serine carboxy-lyase | ps_BS + H+ ⇌ Phosphatidylethanolamine + CO2 | cytosol | 4.1.1.65 | lbj:LBJ_1632 or lbl:LBL_1850 | -

Genes: pib:BBD41_25135, cdc:CD196_2471, cdc:CD196_1271, cdc:CD196_1588, mana:MAMMFC1_04217, bcf:bcf_13095, cdf:CD630_21350, anr:Ana3638_18280, xph:XppCFBP6546_13635, cdf:CD630_34040, caba:SBC2_45820, cdc:CD196_0205, cdc:CD196_1789, cdc:CD196_1788, cdc:CD196_1787, lbj:LBJ_1632, lbl:LBL_1850, cdc:CD196_0441, dex:HWD60_04795, cdf:CD630_13270